# Caprolactam degradation - Rhizobium sp. ACO-34A
KEGG pathway rhia00930
Organism: Rhizobium sp. ACO-34A (Prokaryotes > Bacteria > Alphaproteobacteria > Rhizobium)
Derived from the reference map by orthology, which does not show that the pathway is active here.
Only part of this genome's gene assignments is listed here.
Class: Metabolism > Xenobiotics biodegradation and metabolism

## Reactions
  epsilon-Caprolactone => 6-Hydroxyhexanoic acid. epsilon-Caprolactone + H2O <=> 6-Hydroxyhexanoic acid (R03751, EC 3.1.1.17). Catalysed by gluconolactonase: ACO34A_22655.
